One subsystem of EMBL GEMs Prevotella oralis ATCC 33269, a genome-scale metabolic model of Prevotella oralis ATCC 33269: 3 reactions and 2 genes.
The model file names no subsystems; reactions are grouped by the subsystem or pathway that their identifiers have in BiGG, VMH, KEGG or MetaCyc, so a group may be only a fragment of its pathway.

1. 2-oxoglutarate synthase (rev), EC 1.2.7.3
   2-Oxoglutarate + Coenzyme A + H+ + Oxidized ferredoxin → CO2 + Succinyl-CoA + Reduced ferredoxin  (cytosol)

2. Pyruvate carboxylase, EC 6.4.1.1
   ATP + Bicarbonate + Pyruvate → ADP + H+ + Oxaloacetate + Phosphate  (cytosol)
   Genes: HMPREF0663_RS09720

3. Pyruvate dehydrogenase (dihydrolipoamide dehydrogenase) reversible, EC 1.8.1.4
   Nicotinamide adenine dinucleotide + Dihydrolipoamide → H+ + Nicotinamide adenine dinucleotide - reduced + Lipoamide  (cytosol)
   Genes: lpdA

Subsystem: TCA cycle